Transport, periplasmatic in Escherichia coli O26 H11 str CVM10021 (part 6 of 6)
Subsystem of AGORA2 Escherichia coli O26 H11 str CVM10021, a genome-scale metabolic model of Escherichia coli O26 H11 str CVM10021, version 2.01. It holds 1135 reactions.

956. SCH 57871 Glucuronide diffusion extracellular to periplasm (SCH_57871_GLCtex)
   SCH 57871 Glucuronide [extracellular space] <-> SCH 57871 Glucuronide [periplasm]

957. Glucuronate transport in via proton symport SCH 57871 Glucuronide, periplasmatic (SCH_57871_GLCt2pp)
   H+ [periplasm] + SCH 57871 Glucuronide [periplasm] -> H+ [cytosol] + SCH 57871 Glucuronide [cytosol]

958. beta-glucuronidase reaction product export SCH 57871, periplasmatic (SCH_57871tepp)
   SCH 57871 [cytosol] -> SCH 57871 [periplasm]

959. SCH 57871 diffusion extracellular to periplasm (SCH_57871tex)
   SCH 57871 [extracellular space] <-> SCH 57871 [periplasm]

960. selenite diffusion extracellular to periplasm (SELNItex)
   selenite [extracellular space] <-> selenite [periplasm]

961. selenate diffusion extracellular to periplasm (SELtex)
   selenate [extracellular space] <-> selenate [periplasm]

962. D-serine diffusion extracellular to periplasm (SER_Dtex)
   D-serine [extracellular space] <-> D-serine [periplasm]

963. d_Serine transport via proton symport, periplasmatic (DSERt2rpp)
   H+ [periplasm] + D-serine [periplasm] <-> H+ [cytosol] + D-serine [cytosol]

964. L-serine diffusion extracellular to periplasm (SER_Ltex)
   L-serine [extracellular space] <-> L-serine [periplasm]

965. Major Facilitator (Mfs) Tcdb:2.A.18.8.1, periplasmatic (r2471pp)
   H+ [periplasm] + L-serine [periplasm] -> H+ [cytosol] + L-serine [cytosol]

966. Major Facilitator (Mfs) Tcdb:2.A.1.44.1, periplasmatic (r2526pp)
   L-serine [periplasm] <-> L-serine [cytosol]

967. Nw 1689 Acyl Glucuronide diffusion extracellular to periplasm (SFND_1689_GLCtex)
   Nw 1689 Acyl Glucuronide [extracellular space] <-> Nw 1689 Acyl Glucuronide [periplasm]

968. Glucuronate transport in via proton symport Nw 1689 Acyl Glucuronide, periplasmatic (SFND_1689_GLCt2pp)
   H+ [periplasm] + Nw 1689 Acyl Glucuronide [periplasm] -> H+ [cytosol] + Nw 1689 Acyl Glucuronide [cytosol]

969. beta-glucuronidase reaction product export Nw 1689 (N-Dealkylated Safinamide), periplasmatic (SFND_1689tepp)
   Nw 1689 (N-Dealkylated Safinamide) [cytosol] -> Nw 1689 (N-Dealkylated Safinamide) [periplasm]

970. Nw 1689 (N-Dealkylated Safinamide) diffusion extracellular to periplasm (SFND_1689tex)
   Nw 1689 (N-Dealkylated Safinamide) [extracellular space] <-> Nw 1689 (N-Dealkylated Safinamide) [periplasm]

971. Sulfathiazole Glucuronide diffusion extracellular to periplasm (SFTZ_GLCtex)
   Sulfathiazole Glucuronide [extracellular space] <-> Sulfathiazole Glucuronide [periplasm]

972. Glucuronate transport in via proton symport Sulfathiazole Glucuronide, periplasmatic (SFTZ_GLCt2pp)
   H+ [periplasm] + Sulfathiazole Glucuronide [periplasm] -> H+ [cytosol] + Sulfathiazole Glucuronide [cytosol]

973. beta-glucuronidase reaction product export Sulfathiazole, periplasmatic (SFTZtepp)
   Sulfathiazole [cytosol] -> Sulfathiazole [periplasm]

974. Sulfathiazole diffusion extracellular to periplasm (SFTZtex)
   Sulfathiazole [extracellular space] <-> Sulfathiazole [periplasm]

975. Siroheme diffusion extracellular to periplasm (SHEMEtex)
   Siroheme [extracellular space] <-> Siroheme [periplasm]

976. Siroheme transport via ABC system, periplasmatic (SHEMEabcpp)
   ATP [cytosol] + H2O [cytosol] + Siroheme [periplasm] -> ADP [cytosol] + H+ [cytosol] + phosphate [cytosol] + Siroheme [cytosol]

977. simvastatin-acyl-glucuronide diffusion extracellular to periplasm (SIMVGLUCtex)
   simvastatin-acyl-glucuronide [extracellular space] <-> simvastatin-acyl-glucuronide [periplasm]

978. Glucuronate transport in via proton symport simvastatin-acyl-glucuronide, periplasmatic (SIMVGLUCt2pp)
   H+ [periplasm] + simvastatin-acyl-glucuronide [periplasm] -> H+ [cytosol] + simvastatin-acyl-glucuronide [cytosol]

979. 2-Sulfamoylacetylphenol Glucuronide diffusion extracellular to periplasm (SMAP_GLCtex)
   2-Sulfamoylacetylphenol Glucuronide [extracellular space] <-> 2-Sulfamoylacetylphenol Glucuronide [periplasm]

980. Glucuronate transport in via proton symport 2-Sulfamoylacetylphenol Glucuronide, periplasmatic (SMAP_GLCt2pp)
   H+ [periplasm] + 2-Sulfamoylacetylphenol Glucuronide [periplasm] -> H+ [cytosol] + 2-Sulfamoylacetylphenol Glucuronide [cytosol]

981. beta-glucuronidase reaction product export 2-Sulfamoylacetylphenol, periplasmatic (SMAPtepp)
   2-Sulfamoylacetylphenol [cytosol] -> 2-Sulfamoylacetylphenol [periplasm]

982. 2-Sulfamoylacetylphenol diffusion extracellular to periplasm (SMAPtex)
   2-Sulfamoylacetylphenol [extracellular space] <-> 2-Sulfamoylacetylphenol [periplasm]

983. beta-glucuronidase reaction product export simvastatin dihydroxy acid form, periplasmatic (SMVACIDtepp)
   simvastatin dihydroxy acid form [cytosol] -> simvastatin dihydroxy acid form [periplasm]

984. simvastatin dihydroxy acid form diffusion extracellular to periplasm (SMVACIDtex)
   simvastatin dihydroxy acid form [extracellular space] <-> simvastatin dihydroxy acid form [periplasm]

985. SN38 glucuronide diffusion extracellular to periplasm (SN38Gtex)
   SN38 glucuronide [extracellular space] <-> SN38 glucuronide [periplasm]

986. Glucuronate transport in via proton symport SN38 glucuronide, periplasmatic (SN38Gt2pp)
   H+ [periplasm] + SN38 glucuronide [periplasm] -> H+ [cytosol] + SN38 glucuronide [cytosol]

987. beta-glucuronidase reaction product export SN-38 (active metabolite of irinotecan), periplasmatic (SN38tepp)
   SN-38 [cytosol] -> SN-38 [periplasm]

988. SN-38 diffusion extracellular to periplasm (SN38tex)
   SN-38 [extracellular space] <-> SN-38 [periplasm]

989. sulfate diffusion extracellular to periplasm (SO4tex)
   sulfate [extracellular space] <-> sulfate [periplasm]

990. sulfate transport in via proton symport, periplasmatic (SO4t2pp)
   H+ [periplasm] + sulfate [periplasm] <-> H+ [cytosol] + sulfate [cytosol]

991. sulfate transport via ABC system, periplasmatic (SULabcpp), EC 3.6.3.25
   ATP [cytosol] + H2O [cytosol] + sulfate [periplasm] -> ADP [cytosol] + H+ [cytosol] + phosphate [cytosol] + sulfate [cytosol]

992. Spermidine diffusion extracellular to periplasm (SPMDtex)
   Spermidine [extracellular space] <-> Spermidine [periplasm]

993. spermidine transport via ABC system, periplasmatic (SPMDabcpp), EC 3.6.3.31
   ATP [cytosol] + H2O [cytosol] + Spermidine [periplasm] -> ADP [cytosol] + H+ [cytosol] + phosphate [cytosol] + Spermidine [cytosol]

994. Sulfinpyrazone Glucuronide diffusion extracellular to periplasm (SPZ_GLCtex)
   Sulfinpyrazone Glucuronide [extracellular space] <-> Sulfinpyrazone Glucuronide [periplasm]

995. Glucuronate transport in via proton symport Sulfinpyrazone Glucuronide, periplasmatic (SPZ_GLCt2pp)
   H+ [periplasm] + Sulfinpyrazone Glucuronide [periplasm] -> H+ [cytosol] + Sulfinpyrazone Glucuronide [cytosol]

996. Sulfinpyrazone Sulfone Glucuronide diffusion extracellular to periplasm (SPZ_SFN_GLCtex)
   Sulfinpyrazone Sulfone Glucuronide [extracellular space] <-> Sulfinpyrazone Sulfone Glucuronide [periplasm]

997. Glucuronate transport in via proton symport Sulfinpyrazone Sulfone Glucuronide, periplasmatic (SPZ_SFN_GLCt2pp)
   H+ [periplasm] + Sulfinpyrazone Sulfone Glucuronide [periplasm] -> H+ [cytosol] + Sulfinpyrazone Sulfone Glucuronide [cytosol]

998. beta-glucuronidase reaction product export Sulfinpyrazone Sulfone, periplasmatic (SPZ_SFNtepp)
   Sulfinpyrazone Sulfone [cytosol] -> Sulfinpyrazone Sulfone [periplasm]

999. Sulfinpyrazone Sulfone diffusion extracellular to periplasm (SPZ_SFNtex)
   Sulfinpyrazone Sulfone [extracellular space] <-> Sulfinpyrazone Sulfone [periplasm]

1000. beta-glucuronidase reaction product export Sulfinpyrazone, periplasmatic (SPZtepp)
   Sulfinpyrazone [cytosol] -> Sulfinpyrazone [periplasm]

1001. Sulfinpyrazone diffusion extracellular to periplasm (SPZtex)
   Sulfinpyrazone [extracellular space] <-> Sulfinpyrazone [periplasm]

1002. Sitagliptin M3 (Ether Glucuronide Conjugate Of A Hydroxylated Derivative) diffusion extracellular to periplasm (STG_M3tex)
   Sitagliptin M3 (Ether Glucuronide Conjugate Of A Hydroxylated Derivative) [extracellular space] <-> Sitagliptin M3 (Ether Glucuronide Conjugate Of A Hydroxylated Derivative) [periplasm]

1003. Glucuronate transport in via proton symport Sitagliptin M3 (Ether Glucuronide Conjugate Of A Hydroxylated Derivative), periplasm... <Preview truncated at 128 characters> (STG_M3t2pp)
   H+ [periplasm] + Sitagliptin M3 (Ether Glucuronide Conjugate Of A Hydroxylated Derivative) [periplasm] -> H+ [cytosol] + Sitagliptin M3 (Ether Glucuronide Conjugate Of A Hydroxylated Derivative) [cytosol]

1004. Sitagliptin M4 (N-Carbomyl Glucuronide Conjugate) diffusion extracellular to periplasm (STG_M4tex)
   Sitagliptin M4 (N-Carbomyl Glucuronide Conjugate) [extracellular space] <-> Sitagliptin M4 (N-Carbomyl Glucuronide Conjugate) [periplasm]

1005. Glucuronate transport in via proton symport Sitagliptin M4 (N-Carbomyl Glucuronide Conjugate), periplasmatic (STG_M4t2pp)
   H+ [periplasm] + Sitagliptin M4 (N-Carbomyl Glucuronide Conjugate) [periplasm] -> H+ [cytosol] + Sitagliptin M4 (N-Carbomyl Glucuronide Conjugate) [cytosol]

1006. beta-glucuronidase reaction product export Sitagliptin, periplasmatic (STGtepp)
   Sitagliptin [cytosol] -> Sitagliptin [periplasm]

1007. Sitagliptin diffusion extracellular to periplasm (STGtex)
   Sitagliptin [extracellular space] <-> Sitagliptin [periplasm]

1008. Sucrose diffusion extracellular to periplasm (SUCRtex)
   Sucrose [extracellular space] <-> Sucrose [periplasm]

1009. sucrose transport via PEP:Pyr PTS, periplasmatic (SUCptspp)
   Phosphoenolpyruvate [cytosol] + Sucrose [periplasm] -> Pyruvate [cytosol] + Sucrose 6-phosphate [cytosol]

1010. sulfoacetate diffusion extracellular to periplasm (SULFACtex)
   sulfoacetate [extracellular space] <-> sulfoacetate [periplasm]

1011. sulfoacetate transport via ABC system, periplasmatic (SULFACabcpp)
   ATP [cytosol] + H2O [cytosol] + sulfoacetate [periplasm] -> ADP [cytosol] + H+ [cytosol] + phosphate [cytosol] + sulfoacetate [cytosol]

1012. S-4-Hydroxywarfarin Glucuronate diffusion extracellular to periplasm (S_4OH_WARF_GLCtex)
   S-4-Hydroxywarfarin Glucuronate [extracellular space] <-> S-4-Hydroxywarfarin Glucuronate [periplasm]

1013. Glucuronate transport in via proton symport S-4-Hydroxywarfarin Glucuronate, periplasmatic (S_4OH_WARF_GLCt2pp)
   S-4-Hydroxywarfarin Glucuronate [periplasm] + H+ [periplasm] -> S-4-Hydroxywarfarin Glucuronate [cytosol] + H+ [cytosol]

1014. beta-glucuronidase reaction product export S-4-Hydroxywarfarin, periplasmatic (S_4OH_WARFtepp)
   S-4-Hydroxywarfarin [cytosol] -> S-4-Hydroxywarfarin [periplasm]

1015. S-4-Hydroxywarfarin diffusion extracellular to periplasm (S_4OH_WARFtex)
   S-4-Hydroxywarfarin [extracellular space] <-> S-4-Hydroxywarfarin [periplasm]

1016. S-6-Hydroxywarfarin Glucuronate diffusion extracellular to periplasm (S_6OH_WARF_GLCtex)
   S-6-Hydroxywarfarin Glucuronate [extracellular space] <-> S-6-Hydroxywarfarin Glucuronate [periplasm]

1017. Glucuronate transport in via proton symport S-6-Hydroxywarfarin Glucuronate, periplasmatic (S_6OH_WARF_GLCt2pp)
   S-6-Hydroxywarfarin Glucuronate [periplasm] + H+ [periplasm] -> S-6-Hydroxywarfarin Glucuronate [cytosol] + H+ [cytosol]

1018. beta-glucuronidase reaction product export S-6-Hydroxywarfarin, periplasmatic (S_6OH_WARFtepp)
   S-6-Hydroxywarfarin [cytosol] -> S-6-Hydroxywarfarin [periplasm]

1019. S-6-Hydroxywarfarin diffusion extracellular to periplasm (S_6OH_WARFtex)
   S-6-Hydroxywarfarin [extracellular space] <-> S-6-Hydroxywarfarin [periplasm]

1020. D-Tagaturonate diffusion extracellular to periplasm (TAGURtex)
   D-Tagaturonate [extracellular space] <-> D-Tagaturonate [periplasm]

1021. D-Tagaturonate transport via ABC system, periplasmatic (TAGURabcpp)
   ATP [cytosol] + H2O [cytosol] + D-Tagaturonate [periplasm] -> ADP [cytosol] + H+ [cytosol] + phosphate [cytosol] + D-Tagaturonate [cytosol]

1022. N-(2-Methyl-3-Chlorophenyl)-Anthranilic Acid diffusion extracellular to periplasm (TATtex)
   N-(2-Methyl-3-Chlorophenyl)-Anthranilic Acid [extracellular space] <-> N-(2-Methyl-3-Chlorophenyl)-Anthranilic Acid [periplasm]

1023. Glucuronate transport in via proton symport N-(2-Methyl-3-Chlorophenyl)-Anthranilic Acid, periplasmatic (TATt2pp)
   H+ [periplasm] + N-(2-Methyl-3-Chlorophenyl)-Anthranilic Acid [periplasm] -> H+ [cytosol] + N-(2-Methyl-3-Chlorophenyl)-Anthranilic Acid [cytosol]

1024. Taurine diffusion extracellular to periplasm (TAURtex)
   Taurine [extracellular space] <-> Taurine [periplasm]

1025. taurine transport via ABC system, periplasmatic (TAURabcpp), EC 3.6.3.36
   ATP [cytosol] + H2O [cytosol] + Taurine [periplasm] -> ADP [cytosol] + H+ [cytosol] + phosphate [cytosol] + Taurine [cytosol]

1026. Troglitazone Glucuronide diffusion extracellular to periplasm (TGZ_GLCtex)
   Troglitazone Glucuronide [extracellular space] <-> Troglitazone Glucuronide [periplasm]

1027. Glucuronate transport in via proton symport Troglitazone Glucuronide, periplasmatic (TGZ_GLCt2pp)
   H+ [periplasm] + Troglitazone Glucuronide [periplasm] -> H+ [cytosol] + Troglitazone Glucuronide [cytosol]

1028. beta-glucuronidase reaction product export Troglitazone, periplasmatic (TGZtepp)
   Troglitazone [cytosol] -> Troglitazone [periplasm]

1029. Troglitazone diffusion extracellular to periplasm (TGZtex)
   Troglitazone [extracellular space] <-> Troglitazone [periplasm]

1030. Tetrahydrofolate secretion, periplasmatic (THFtepp)
   5,6,7,8-Tetrahydrofolate [cytosol] -> 5,6,7,8-Tetrahydrofolate [periplasm]

1031. 5,6,7,8-Tetrahydrofolate diffusion extracellular to periplasm (THFtex)
   5,6,7,8-Tetrahydrofolate [extracellular space] <-> 5,6,7,8-Tetrahydrofolate [periplasm]

1032. Thiamin diffusion extracellular to periplasm (THMtex)
   Thiamin [extracellular space] <-> Thiamin [periplasm]

1033. thiamine transport via ABC system, periplasmatic (THMabcpp)
   ATP [cytosol] + H2O [cytosol] + Thiamin [periplasm] -> ADP [cytosol] + H+ [cytosol] + phosphate [cytosol] + Thiamin [cytosol]

1034. Thiamine export via diffusion, periplasmatic (THMtepp)
   Thiamin [cytosol] -> Thiamin [periplasm]

1035. L-threonine diffusion extracellular to periplasm (THR_Ltex)
   L-threonine [extracellular space] <-> L-threonine [periplasm]

1036. L-threonine reversible transport via proton symport, periplasmatic (THRt2rpp)
   H+ [periplasm] + L-threonine [periplasm] <-> H+ [cytosol] + L-threonine [cytosol]

1037. beta-glucuronidase reaction product export thiomethyl-sulphoxide-conjugate-acetaminophen, periplasmatic (THSACMPtepp)
   thiomethyl-sulphoxide-conjugate-acetaminophen [cytosol] -> thiomethyl-sulphoxide-conjugate-acetaminophen [periplasm]

1038. thiomethyl-sulphoxide-conjugate-acetaminophen diffusion extracellular to periplasm (THSACMPtex)
   thiomethyl-sulphoxide-conjugate-acetaminophen [extracellular space] <-> thiomethyl-sulphoxide-conjugate-acetaminophen [periplasm]

1039. Thymidine diffusion extracellular to periplasm (THYMDtex)
   Thymidine [extracellular space] <-> Thymidine [periplasm]

1040. Thymidine Transport in via Proton Symport Reversible, periplasmatic (THMDt2rpp)
   H+ [periplasm] + Thymidine [periplasm] <-> H+ [cytosol] + Thymidine [cytosol]

1041. Thymidine Transport in via Sodium Symport, periplasmatic (THMDt4pp)
   Sodium [periplasm] + Thymidine [periplasm] -> Sodium [cytosol] + Thymidine [cytosol]

1042. beta-glucuronidase reaction product export Tolfenamic Acid 1A, periplasmatic (TLF_A_1Atepp)
   Tolfenamic Acid 1A [cytosol] -> Tolfenamic Acid 1A [periplasm]

1043. Tolfenamic Acid 1A diffusion extracellular to periplasm (TLF_A_1Atex)
   Tolfenamic Acid 1A [extracellular space] <-> Tolfenamic Acid 1A [periplasm]

1044. beta-glucuronidase reaction product export Tolfenamic Acid 1B, periplasmatic (TLF_A_1Btepp)
   Tolfenamic Acid 1B [cytosol] -> Tolfenamic Acid 1B [periplasm]

1045. Tolfenamic Acid 1B diffusion extracellular to periplasm (TLF_A_1Btex)
   Tolfenamic Acid 1B [extracellular space] <-> Tolfenamic Acid 1B [periplasm]

1046. beta-glucuronidase reaction product export Tolfenamic Acid 1X, periplasmatic (TLF_A_1Xtepp)
   Tolfenamic Acid 1X [cytosol] -> Tolfenamic Acid 1X [periplasm]

1047. Tolfenamic Acid 1X diffusion extracellular to periplasm (TLF_A_1Xtex)
   Tolfenamic Acid 1X [extracellular space] <-> Tolfenamic Acid 1X [periplasm]

1048. beta-glucuronidase reaction product export Tolfenamic Acid 2A, periplasmatic (TLF_A_2Atepp)
   Tolfenamic Acid 2A [cytosol] -> Tolfenamic Acid 2A [periplasm]

1049. Tolfenamic Acid 2A diffusion extracellular to periplasm (TLF_A_2Atex)
   Tolfenamic Acid 2A [extracellular space] <-> Tolfenamic Acid 2A [periplasm]

1050. beta-glucuronidase reaction product export Tolfenamic Acid 2, periplasmatic (TLF_A_2tepp)
   Tolfenamic Acid 2 [cytosol] -> Tolfenamic Acid 2 [periplasm]

1051. Tolfenamic Acid 2 diffusion extracellular to periplasm (TLF_A_2tex)
   Tolfenamic Acid 2 [extracellular space] <-> Tolfenamic Acid 2 [periplasm]

1052. beta-glucuronidase reaction product export Tolfenamic Acid 3, periplasmatic (TLF_A_3tepp)
   Tolfenamic Acid 3 [cytosol] -> Tolfenamic Acid 3 [periplasm]

1053. Tolfenamic Acid 3 diffusion extracellular to periplasm (TLF_A_3tex)
   Tolfenamic Acid 3 [extracellular space] <-> Tolfenamic Acid 3 [periplasm]

1054. beta-glucuronidase reaction product export Tolfenamic Acid 4, periplasmatic (TLF_A_4tepp)
   Tolfenamic Acid 4 [cytosol] -> Tolfenamic Acid 4 [periplasm]

1055. Tolfenamic Acid 4 diffusion extracellular to periplasm (TLF_A_4tex)
   Tolfenamic Acid 4 [extracellular space] <-> Tolfenamic Acid 4 [periplasm]

1056. N-(2-Hydroxymethyl-3-Chlorophenyl)-Anthranilic Acid  diffusion extracellular to periplasm (TLF_A_M1tex)
   N-(2-Hydroxymethyl-3-Chlorophenyl)-Anthranilic Acid [extracellular space] <-> N-(2-Hydroxymethyl-3-Chlorophenyl)-Anthranilic Acid [periplasm]

1057. Glucuronate transport in via proton symport N-(2-Hydroxymethyl-3-Chlorophenyl)-Anthranilic Acid, periplasmatic (TLF_A_M1t2pp)
   H+ [periplasm] + N-(2-Hydroxymethyl-3-Chlorophenyl)-Anthranilic Acid [periplasm] -> H+ [cytosol] + N-(2-Hydroxymethyl-3-Chlorophenyl)-Anthranilic Acid [cytosol]

1058. N-(2-Hydroxymethyl-3-Chloro-4-Hydroxyphenyl)-Anthranilic Acid  diffusion extracellular to periplasm (TLF_A_M2tex)
   N-(2-Hydroxymethyl-3-Chloro-4-Hydroxyphenyl)-Anthranilic Acid [extracellular space] <-> N-(2-Hydroxymethyl-3-Chloro-4-Hydroxyphenyl)-Anthranilic Acid [periplasm]

1059. Glucuronate transport in via proton symport N-(2-Hydroxymethyl-3-Chloro-4-Hydroxyphenyl)-Anthranilic Acid, periplasmatic (TLF_A_M2t2pp)
   H+ [periplasm] + N-(2-Hydroxymethyl-3-Chloro-4-Hydroxyphenyl)-Anthranilic Acid [periplasm] -> H+ [cytosol] + N-(2-Hydroxymethyl-3-Chloro-4-Hydroxyphenyl)-Anthranilic Acid [cytosol]

1060. N-(2-Formyl-3-Chlorophenyl) Anthranilic Acid  diffusion extracellular to periplasm (TLF_A_M3tex)
   N-(2-Formyl-3-Chlorophenyl) Anthranilic Acid [extracellular space] <-> N-(2-Formyl-3-Chlorophenyl) Anthranilic Acid [periplasm]

1061. Glucuronate transport in via proton symport N-(2-Formyl-3-Chlorophenyl) Anthranilic Acid, periplasmatic (TLF_A_M3t2pp)
   H+ [periplasm] + N-(2-Formyl-3-Chlorophenyl) Anthranilic Acid [periplasm] -> H+ [cytosol] + N-(2-Formyl-3-Chlorophenyl) Anthranilic Acid [cytosol]

1062. Tolfenamic Acid M4A diffusion extracellular to periplasm (TLF_A_M4Atex)
   Tolfenamic Acid M4A [extracellular space] <-> Tolfenamic Acid M4A [periplasm]

1063. Glucuronate transport in via proton symport Tolfenamic Acid M4A, periplasmatic (TLF_A_M4At2pp)
   H+ [periplasm] + Tolfenamic Acid M4A [periplasm] -> H+ [cytosol] + Tolfenamic Acid M4A [cytosol]

1064. N-(2-Methyl-3- Chloro-4-Hydroxyphenyl)-Anthranilic Acid  diffusion extracellular to periplasm (TLF_A_M4tex)
   N-(2-Methyl-3- Chloro-4-Hydroxyphenyl)-Anthranilic Acid [extracellular space] <-> N-(2-Methyl-3- Chloro-4-Hydroxyphenyl)-Anthranilic Acid [periplasm]

1065. Glucuronate transport in via proton symport N-(2-Methyl-3- Chloro-4-Hydroxyphenyl)-Anthranilic Acid, periplasmatic (TLF_A_M4t2pp)
   H+ [periplasm] + N-(2-Methyl-3- Chloro-4-Hydroxyphenyl)-Anthranilic Acid [periplasm] -> H+ [cytosol] + N-(2-Methyl-3- Chloro-4-Hydroxyphenyl)-Anthranilic Acid [cytosol]

1066. Tolfenamic Acid M5A diffusion extracellular to periplasm (TLF_A_M5Atex)
   Tolfenamic Acid M5A [extracellular space] <-> Tolfenamic Acid M5A [periplasm]

1067. Glucuronate transport in via proton symport Tolfenamic Acid M5A, periplasmatic (TLF_A_M5At2pp)
   H+ [periplasm] + Tolfenamic Acid M5A [periplasm] -> H+ [cytosol] + Tolfenamic Acid M5A [cytosol]

1068. Tolfenamic Acid M5B diffusion extracellular to periplasm (TLF_A_M5Btex)
   Tolfenamic Acid M5B [extracellular space] <-> Tolfenamic Acid M5B [periplasm]

1069. Glucuronate transport in via proton symport Tolfenamic Acid M5B, periplasmatic (TLF_A_M5Bt2pp)
   H+ [periplasm] + Tolfenamic Acid M5B [periplasm] -> H+ [cytosol] + Tolfenamic Acid M5B [cytosol]

1070. N-(2-Methyl-3-Chloro-5-Hydroxyphenyl)-Anthranilic Acid  diffusion extracellular to periplasm (TLF_A_M5tex)
   N-(2-Methyl-3-Chloro-5-Hydroxyphenyl)-Anthranilic Acid [extracellular space] <-> N-(2-Methyl-3-Chloro-5-Hydroxyphenyl)-Anthranilic Acid [periplasm]

1071. Glucuronate transport in via proton symport N-(2-Methyl-3-Chloro-5-Hydroxyphenyl)-Anthranilic Acid, periplasmatic (TLF_A_M5t2pp)
   H+ [periplasm] + N-(2-Methyl-3-Chloro-5-Hydroxyphenyl)-Anthranilic Acid [periplasm] -> H+ [cytosol] + N-(2-Methyl-3-Chloro-5-Hydroxyphenyl)-Anthranilic Acid [cytosol]

1072. beta-glucuronidase reaction product export N-(2-Methyl-3-Chloro-5-Hydroxyphenyl)-Anthranilic Acid, periplasmatic (TLF_A_M5tepp)
   N-(2-Methyl-3-Chloro-5-Hydroxyphenyl)-Anthranilic Acid [cytosol] -> N-(2-Methyl-3-Chloro-5-Hydroxyphenyl)-Anthranilic Acid [periplasm]

1073. N-(2-Carboxy-3-Chlorophenyl)-Anthranilic Acid  diffusion extracellular to periplasm (TLF_A_M6tex)
   N-(2-Carboxy-3-Chlorophenyl)-Anthranilic Acid [extracellular space] <-> N-(2-Carboxy-3-Chlorophenyl)-Anthranilic Acid [periplasm]

1074. Glucuronate transport in via proton symport N-(2-Carboxy-3-Chlorophenyl)-Anthranilic Acid, periplasmatic (TLF_A_M6t2pp)
   H+ [periplasm] + N-(2-Carboxy-3-Chlorophenyl)-Anthranilic Acid [periplasm] -> H+ [cytosol] + N-(2-Carboxy-3-Chlorophenyl)-Anthranilic Acid [cytosol]

1075. N-(2-Methyl-3-Chloro-4-Metoxyphenyl)-Anthranilic Acid  diffusion extracellular to periplasm (TLF_A_M9tex)
   N-(2-Methyl-3-Chloro-4-Metoxyphenyl)-Anthranilic Acid [extracellular space] <-> N-(2-Methyl-3-Chloro-4-Metoxyphenyl)-Anthranilic Acid [periplasm]

1076. Glucuronate transport in via proton symport N-(2-Methyl-3-Chloro-4-Metoxyphenyl)-Anthranilic Acid, periplasmatic (TLF_A_M9t2pp)
   H+ [periplasm] + N-(2-Methyl-3-Chloro-4-Metoxyphenyl)-Anthranilic Acid [periplasm] -> H+ [cytosol] + N-(2-Methyl-3-Chloro-4-Metoxyphenyl)-Anthranilic Acid [cytosol]

1077. beta-glucuronidase reaction product export Tolfenamic Acid, periplasmatic (TLF_Atepp)
   Tolfenamic Acid [cytosol] -> Tolfenamic Acid [periplasm]

1078. Tolfenamic Acid diffusion extracellular to periplasm (TLF_Atex)
   Tolfenamic Acid [extracellular space] <-> Tolfenamic Acid [periplasm]

1079. Telmisartan Glucuronide diffusion extracellular to periplasm (TLMS_GLCtex)
   Telmisartan Glucuronide [extracellular space] <-> Telmisartan Glucuronide [periplasm]

1080. Glucuronate transport in via proton symport Telmisartan Glucuronide, periplasmatic (TLMS_GLCt2pp)
   H+ [periplasm] + Telmisartan Glucuronide [periplasm] -> H+ [cytosol] + Telmisartan Glucuronide [cytosol]

1081. beta-glucuronidase reaction product export Telmisartan, periplasmatic (TLMStepp)
   Telmisartan [cytosol] -> Telmisartan [periplasm]

1082. Telmisartan diffusion extracellular to periplasm (TLMStex)
   Telmisartan [extracellular space] <-> Telmisartan [periplasm]

1083. beta-glucuronidase reaction product export thiomethyl-conjugate-acetaminophen, periplasmatic (TMACMPtepp)
   thiomethyl-conjugate-acetaminophen [cytosol] -> thiomethyl-conjugate-acetaminophen [periplasm]

1084. thiomethyl-conjugate-acetaminophen diffusion extracellular to periplasm (TMACMPtex)
   thiomethyl-conjugate-acetaminophen [extracellular space] <-> thiomethyl-conjugate-acetaminophen [periplasm]

1085. Trimethylamine N-oxide diffusion extracellular to periplasm (TMAOtex)
   Trimethylamine N-oxide [extracellular space] <-> Trimethylamine N-oxide [periplasm]

1086. trimethylamine diffusion extracellular to periplasm (TMAtex)
   trimethylamine [extracellular space] <-> trimethylamine [periplasm]

1087. Tolcapone N-Acetyl Amino Glucuronide diffusion extracellular to periplasm (TOLCP_AC_GLCtex)
   Tolcapone N-Acetyl Amino Glucuronide [extracellular space] <-> Tolcapone N-Acetyl Amino Glucuronide [periplasm]

1088. Glucuronate transport in via proton symport Tolcapone N-Acetyl Amino Glucuronide, periplasmatic (TOLCP_AC_GLCt2pp)
   H+ [periplasm] + Tolcapone N-Acetyl Amino Glucuronide [periplasm] -> H+ [cytosol] + Tolcapone N-Acetyl Amino Glucuronide [cytosol]

1089. beta-glucuronidase reaction product export Tolcapone N-Acetyl Amino Metabolite, periplasmatic (TOLCP_ACtepp)
   Tolcapone N-Acetyl Amino Metabolite [cytosol] -> Tolcapone N-Acetyl Amino Metabolite [periplasm]

1090. Tolcapone N-Acetyl Amino Metabolite diffusion extracellular to periplasm (TOLCP_ACtex)
   Tolcapone N-Acetyl Amino Metabolite [extracellular space] <-> Tolcapone N-Acetyl Amino Metabolite [periplasm]

1091. Tolcapone Amine Glucuronide diffusion extracellular to periplasm (TOLCP_AM_GLCtex)
   Tolcapone Amine Glucuronide [extracellular space] <-> Tolcapone Amine Glucuronide [periplasm]

1092. Glucuronate transport in via proton symport Tolcapone Amine Glucuronide, periplasmatic (TOLCP_AM_GLCt2pp)
   H+ [periplasm] + Tolcapone Amine Glucuronide [periplasm] -> H+ [cytosol] + Tolcapone Amine Glucuronide [cytosol]

1093. beta-glucuronidase reaction product export Tolcapone Amine Derivative, periplasmatic (TOLCP_AMtepp)
   Tolcapone Amine Derivative [cytosol] -> Tolcapone Amine Derivative [periplasm]

1094. Tolcapone Amine Derivative diffusion extracellular to periplasm (TOLCP_AMtex)
   Tolcapone Amine Derivative [extracellular space] <-> Tolcapone Amine Derivative [periplasm]

1095. Tolcapone 3-Beta-D-Glucuronide diffusion extracellular to periplasm (TOLCP_GLCtex)
   Tolcapone 3-Beta-D-Glucuronide [extracellular space] <-> Tolcapone 3-Beta-D-Glucuronide [periplasm]

1096. Glucuronate transport in via proton symport Tolcapone 3-Beta-D-Glucuronide, periplasmatic (TOLCP_GLCt2pp)
   H+ [periplasm] + Tolcapone 3-Beta-D-Glucuronide [periplasm] -> H+ [cytosol] + Tolcapone 3-Beta-D-Glucuronide [cytosol]

1097. beta-glucuronidase reaction product export Tolcapone?Ñ?è, periplasmatic (TOLCPtepp)
   Tolcapone [cytosol] -> Tolcapone [periplasm]

1098. Tolcapone?Ñ?è diffusion extracellular to periplasm (TOLCPtex)
   Tolcapone [extracellular space] <-> Tolcapone [periplasm]

1099. beta-glucuronidase reaction product export Tempol Hydroxylamine, periplasmatic (TPNOHtepp)
   Tempol Hydroxylamine [cytosol] -> Tempol Hydroxylamine [periplasm]

1100. Tempol Hydroxylamine diffusion extracellular to periplasm (TPNOHtex)
   Tempol Hydroxylamine [extracellular space] <-> Tempol Hydroxylamine [periplasm]

1101. Tempol 1-O-Glucuronide And 4-O-Glucoside diffusion extracellular to periplasm (TPNO_1GLC_4Gtex)
   Tempol 1-O-Glucuronide And 4-O-Glucoside [extracellular space] <-> Tempol 1-O-Glucuronide And 4-O-Glucoside [periplasm]

1102. Glucuronate transport in via proton symport Tempol 1-O-Glucuronide And 4-O-Glucoside, periplasmatic (TPNO_1GLC_4Gt2pp)
   H+ [periplasm] + Tempol 1-O-Glucuronide And 4-O-Glucoside [periplasm] -> H+ [cytosol] + Tempol 1-O-Glucuronide And 4-O-Glucoside [cytosol]

1103. Tempol 4-O-Glucuronide diffusion extracellular to periplasm (TPNO_4GLCtex)
   Tempol 4-O-Glucuronide [extracellular space] <-> Tempol 4-O-Glucuronide [periplasm]

1104. Glucuronate transport in via proton symport Tempol 4-O-Glucuronide, periplasmatic (TPNO_4GLCt2pp)
   H+ [periplasm] + Tempol 4-O-Glucuronide [periplasm] -> H+ [cytosol] + Tempol 4-O-Glucuronide [cytosol]

1105. beta-glucuronidase reaction product export Tempol 4-O-Glucoside, periplasmatic (TPNO_4Gtepp)
   Tempol 4-O-Glucoside [cytosol] -> Tempol 4-O-Glucoside [periplasm]

1106. Tempol 4-O-Glucoside diffusion extracellular to periplasm (TPNO_4Gtex)
   Tempol 4-O-Glucoside [extracellular space] <-> Tempol 4-O-Glucoside [periplasm]

1107. Trehalose diffusion extracellular to periplasm (TREtex)
   Trehalose [extracellular space] <-> Trehalose [periplasm]

1108. trehalose transport via PEP:Pyr PTS, periplasmatic (TREptspp), EC 2.7.1.69
   Phosphoenolpyruvate [cytosol] + Trehalose [periplasm] -> Pyruvate [cytosol] + alpha,alpha-Trehalose 6-phosphate [cytosol]

1109. L-tryptophan diffusion extracellular to periplasm (TRP_Ltex)
   L-tryptophan [extracellular space] <-> L-tryptophan [periplasm]

1110. L-tryptophan reversible transport via proton symport, periplasmatic (TRPt2rpp)
   H+ [periplasm] + L-tryptophan [periplasm] <-> H+ [cytosol] + L-tryptophan [cytosol]

1111. thiomethyl-sulphoxide-acetaminophen-glucuronide diffusion extracellular to periplasm (TSACMGLUCtex)
   thiomethyl-sulphoxide-acetaminophen-glucuronide [extracellular space] <-> thiomethyl-sulphoxide-acetaminophen-glucuronide [periplasm]

1112. Glucuronate transport in via proton symport thiomethyl-sulphoxide-acetaminophen-glucuronide, periplasmatic (TSACMGLUCt2pp)
   H+ [periplasm] + thiomethyl-sulphoxide-acetaminophen-glucuronide [periplasm] -> H+ [cytosol] + thiomethyl-sulphoxide-acetaminophen-glucuronide [cytosol]

1113. thiosulfate(2-) diffusion extracellular to periplasm (TSULtex)
   thiosulfate(2-) [extracellular space] <-> thiosulfate(2-) [periplasm]

1114. thiosulfate transport via ABC system, periplasmatic (TSULabcpp), EC 3.6.3.25
   ATP [cytosol] + H2O [cytosol] + thiosulfate(2-) [periplasm] -> ADP [cytosol] + H+ [cytosol] + phosphate [cytosol] + thiosulfate(2-) [cytosol]

1115. tetradecanoate (n-C14:0) diffusion extracellular to periplasm (TTDCAtex)
   tetradecanoate (n-C14:0) [extracellular space] <-> tetradecanoate (n-C14:0) [periplasm]

1116. Tetradecanoate transport via proton symport, periplasmatic (TTDCAt2pp)
   H+ [periplasm] + tetradecanoate (n-C14:0) [periplasm] -> H+ [cytosol] + tetradecanoate (n-C14:0) [cytosol]

1117. L-tyrosine diffusion extracellular to periplasm (TYR_Ltex)
   L-tyrosine [extracellular space] <-> L-tyrosine [periplasm]

1118. L-tyrosine reversible transport via proton symport, periplasmatic (TYRt2rpp)
   H+ [periplasm] + L-tyrosine [periplasm] <-> H+ [cytosol] + L-tyrosine [cytosol]

1119. uracil diffusion extracellular to periplasm (URAtex)
   uracil [extracellular space] <-> uracil [periplasm]

1120. uracil transport in via proton symport, periplasmatic (URAt2pp)
   H+ [periplasm] + uracil [periplasm] -> H+ [cytosol] + uracil [cytosol]

1121. Uridine diffusion extracellular to periplasm (URItex)
   Uridine [extracellular space] <-> Uridine [periplasm]

1122. Uridine Transport in via Proton Symport Reversible, periplasmatic (URIt2rpp)
   H+ [periplasm] + Uridine [periplasm] <-> H+ [cytosol] + Uridine [cytosol]

1123. Uridine Transport in via Sodium Symport, periplasmatic (URIt4pp)
   Sodium [periplasm] + Uridine [periplasm] -> Sodium [cytosol] + Uridine [cytosol]

1124. L-valine diffusion extracellular to periplasm (VAL_Ltex)
   L-valine [extracellular space] <-> L-valine [periplasm]

1125. L-valine transport via ABC system, periplasmatic (VALabcpp)
   ATP [cytosol] + H2O [cytosol] + L-valine [periplasm] -> ADP [cytosol] + H+ [cytosol] + phosphate [cytosol] + L-valine [cytosol]

1126. L-valine reversible transport via proton symport, periplasmatic (VALt2rpp)
   H+ [periplasm] + L-valine [periplasm] <-> H+ [cytosol] + L-valine [cytosol]

1127. Xanthine diffusion extracellular to periplasm (XANtex)
   Xanthine [extracellular space] <-> Xanthine [periplasm]

1128. xanthine transport in via proton symport, periplasmatic (XANt2pp)
   H+ [periplasm] + Xanthine [periplasm] -> H+ [cytosol] + Xanthine [cytosol]

1129. xanthosine diffusion extracellular to periplasm (XTSNtex)
   xanthosine [extracellular space] <-> xanthosine [periplasm]

1130. Xanthosine transport via proton symport (periplasm), periplasmatic (XTSNt2rpp)
   H+ [periplasm] + xanthosine [periplasm] <-> H+ [cytosol] + xanthosine [cytosol]

1131. aldehydo-D-xylose diffusion extracellular to periplasm (XYL_Dtex)
   aldehydo-D-xylose [extracellular space] <-> aldehydo-D-xylose [periplasm]

1132. D-xylose transport via ABC system, periplasmatic (XYLabcpp)
   ATP [cytosol] + H2O [cytosol] + aldehydo-D-xylose [periplasm] -> ADP [cytosol] + H+ [cytosol] + phosphate [cytosol] + aldehydo-D-xylose [cytosol]

1133. D-Xylose Reversible Transport, periplasmatic (XYLtpp)
   aldehydo-D-xylose [periplasm] <-> aldehydo-D-xylose [cytosol]

1134. Zinc diffusion extracellular to periplasm (ZN2tex)
   Zinc [extracellular space] <-> Zinc [periplasm]

1135. zinc transport via ABC system, periplasmatic (ZNabcpp), EC 3.6.3.5
   ATP [cytosol] + H2O [cytosol] + Zinc [periplasm] -> ADP [cytosol] + H+ [cytosol] + phosphate [cytosol] + Zinc [cytosol]